Riboflavin metabolism in Veillonella dispar
Subsystem of Veillonella_dispar (ChildrenGutMicrobialGEMs), a genome-scale metabolic model of Veillonella dispar. It holds 9 reactions.

- NADP + 5-Amino-6--5-phosphoribitylaminouracil ⇌ H+ + NADPH + 5-Amino-6--5-phosphoribosylaminouracil in the cytosol. 5-amino-6-(5-phosphoribitylamino)uracil:NADP+ 1'-oxidoreductase (EC 1.1.1.193), no gene assigned.
- 3 H2O + GTP → H+ + Formate + PPi + 2,5-Diamino-6-(5'-phosphoribosylamino)-4-pyrimidineone in the cytosol. GTP 7,8-8,9-dihydrolase (pyrophosphate-forming) (EC 3.5.4.25), no gene assigned.
- H+ + H2O + 2,5-Diamino-6-(5'-phosphoribosylamino)-4-pyrimidineone → NH3 + 5-Amino-6--5-phosphoribosylaminouracil in the cytosol. 2,5-Diamino-6-hydroxy-4-(5-phosphoribosylamino)-pyrimidine (EC 3.5.4.26), no gene assigned.
- D-Ribulose5-phosphate → H+ + Formate + 3-4-dihydroxy-2-butanone4-phosphate in the cytosol. 3,4-Dihydroxy-2-butanone 4-phosphate synthase (EC 4.1.99.12), no gene assigned.
- 4--1-D-Ribitylamino-5-aminouracil + 3-4-dihydroxy-2-butanone4-phosphate ⇌ H+ + 2 H2O + Phosphate + 6-7-Dimethyl-8--1-D-ribityllumazine in the cytosol. 6,7-Dimethyl-8-(1-D-ribityl)lumazine:6,7-dimethyl-8-(1-D-ribityl) (EC 2.5.1.78), no gene assigned.
- 2 6-7-Dimethyl-8--1-D-ribityllumazine → 4--1-D-Ribitylamino-5-aminouracil + Riboflavin in the cytosol. 6,7-Dimethyl-8-(1-D-ribityl)lumazine:6,7-dimethyl-8-(1-D-ribityl) (EC 2.5.1.9), no gene assigned.
- ATP + Riboflavin ⇌ ADP + FMN in the cytosol. ATP:riboflavin 5'-phosphotransferase (EC 2.7.1.26), no gene assigned.
- ATP + FMN → PPi + FAD in the cytosol. ATP:FMN adenylyltransferase (EC 2.7.7.2), no gene assigned.
- H2O + 5-Amino-6--5-phosphoribitylaminouracil → H+ + Phosphate + 4--1-D-Ribitylamino-5-aminouracil in the cytosol. pyrimidine phosphatase (EC 3.1.3.-), encoded by unknown gene.